Cardiolipin Biosynthesis CL(20:4(5Z,8Z,11Z,14Z)/22:6(4Z,7Z,10Z,13Z,16Z,19Z)/22:6(4Z,7Z,10Z,13Z,16Z,19Z)/18:2(9Z,12Z)) (SMP0072225, PW073241)

Organism: Mus musculus
Category: Metabolite Pathway / Metabolic
Propagated by homology from SMP0029806

Summary
Cardiolipin (CL) is an important component of the inner mitochondrial membrane where it constitutes about 20% of the total lipid composition. It is essential for the optimal function of numerous enzymes that are involved in mitochondrial energy metabolism (Wikipedia). Cardiolipin biosynthesis occurs mainly in the mitochondria, but there also exists an alternative synthesis route for CDP-diacylglycerol that takes place in the endoplasmic reticulum. This second route may supplement this pathway. All membrane-localized enzymes are coloured dark green in the image. First, dihydroxyacetone phosphate (or glycerone phosphate) from glycolysis is used by the cytosolic enzyme glycerol-3-phosphate dehydrogenase [NAD(+)] to synthesize sn-glycerol 3-phosphate. Second, the mitochondrial outer membrane enzyme glycerol-3-phosphate acyltransferase esterifies an acyl-group to the sn-1 position of sn-glycerol 3-phosphate to form 1-acyl-sn-glycerol 3-phosphate (lysophosphatidic acid or LPA). Third, the enzyme 1-acyl-sn-glycerol-3-phosphate acyltransferase converts LPA into phosphatidic acid (PA or 1,2-diacyl-sn-glycerol 3-phosphate) by esterifying an acyl-group to the sn-2 position of the glycerol backbone. PA is then transferred to the inner mitochondrial membrane to continue cardiolipin synthesis. Fourth, magnesium-dependent phosphatidate cytidylyltransferase catalyzes the conversion of PA into CDP-diacylglycerol. Fifth, CDP-diacylglycerol--glycerol-3-phosphate 3-phosphatidyltransferase synthesizes phosphatidylglycerophosphate (PGP). Sixth, phosphatidylglycerophosphatase and protein-tyrosine phosphatase dephosphorylates PGP to form phosphatidylglycerol (PG). Last, cardiolipin synthase catalyzes the synthesis of cardiolipin by transferring a phosphatidyl group from a second CDP-diacylglycerol to PG. It requires a divalent metal cation cofactor.

Steps
1. NADH + Dihydroxyacetone phosphate + Hydrogen Ion => NAD + Glycerol 3-phosphate; enzyme: Glycerol-3-phosphate dehydrogenase [NAD(+)], cytoplasmic (Gpd1)
2. Arachidonyl-CoA + Glycerol 3-phosphate => Coenzyme A + LPA(20:4(5Z,8Z,11Z,14Z)/0:0); enzyme: Glycerol-3-phosphate acyltransferase 1, mitochondrial (Gpam)
3. Docosahexaenoyl-CoA + LPA(20:4(5Z,8Z,11Z,14Z)/0:0) => Coenzyme A + PA(20:4(5Z,8Z,11Z,14Z)/22:6(4Z,7Z,10Z,13Z,16Z,19Z)); enzyme: 1-acyl-sn-glycerol-3-phosphate acyltransferase epsilon (Agpat5)
4. Transport: PA(20:4(5Z,8Z,11Z,14Z)/22:6(4Z,7Z,10Z,13Z,16Z,19Z)) [Mitochondrial Outer Membrane] => PA(20:4(5Z,8Z,11Z,14Z)/22:6(4Z,7Z,10Z,13Z,16Z,19Z)) [Mitochondrial Inner Membrane]
5. Cytidine triphosphate + PA(20:4(5Z,8Z,11Z,14Z)/22:6(4Z,7Z,10Z,13Z,16Z,19Z)) => CDP-DG(20:4(5Z,8Z,11Z,14Z)/22:6(4Z,7Z,10Z,13Z,16Z,19Z)) + Pyrophosphate; enzyme: Phosphatidate cytidylyltransferase 2 (Cds2); EC 2.7.7.41
6. CDP-DG(20:4(5Z,8Z,11Z,14Z)/22:6(4Z,7Z,10Z,13Z,16Z,19Z)) + Glycerol 3-phosphate => PGP(20:4(5Z,8Z,11Z,14Z)/22:6(4Z,7Z,10Z,13Z,16Z,19Z)) + Cytidine monophosphate; enzyme: CDP-diacylglycerol--glycerol-3-phosphate 3-phosphatidyltransferase, mitochondrial (Pgs1); EC 2.7.8.5
7. PGP(20:4(5Z,8Z,11Z,14Z)/22:6(4Z,7Z,10Z,13Z,16Z,19Z)) + Water => PG(20:4(5Z,8Z,11Z,14Z)/22:6(4Z,7Z,10Z,13Z,16Z,19Z)) + Phosphate; enzyme: Phosphatidylglycerophosphatase and protein-tyrosine phosphatase 1 (Ptpmt1)
8. PG(20:4(5Z,8Z,11Z,14Z)/22:6(4Z,7Z,10Z,13Z,16Z,19Z)) + CDP-DG(22:6(4Z,7Z,10Z,13Z,16Z,19Z)/18:2(9Z,12Z)) => Cytidine monophosphate + CL(20:4(5Z,8Z,11Z,14Z)/22:6(4Z,7Z,10Z,13Z,16Z,19Z)/22:6(4Z,7Z,10Z,13Z,16Z,19Z)/18:2(9Z,12Z)); enzyme: Cardiolipin synthase (CMP-forming) (Crls1)

Linked pathways
Glycolysis via Dihydroxyacetone phosphate

Proteins
Glycerol-3-phosphate acyltransferase 1, mitochondrial (Gpam, Q61586); Phosphatidylglycerophosphatase and protein-tyrosine phosphatase 1 (Ptpmt1, Q66GT5); CDP-diacylglycerol--glycerol-3-phosphate 3-phosphatidyltransferase, mitochondrial (Pgs1, Q8BHF7); Phosphatidate cytidylyltransferase 2 (Cds2, Q99L43); 1-acyl-sn-glycerol-3-phosphate acyltransferase epsilon (Agpat5, Q9D1E8); Cardiolipin synthase (CMP-forming) (Crls1, Q80ZM8); Glycerol-3-phosphate dehydrogenase [NAD(+)], cytoplasmic (Gpd1, P13707)

Metabolites
Arachidonyl-CoA; CDP-DG(20:4(5Z,8Z,11Z,14Z)/22:6(4Z,7Z,10Z,13Z,16Z,19Z)); CDP-DG(22:6(4Z,7Z,10Z,13Z,16Z,19Z)/18:2(9Z,12Z)); CL(20:4(5Z,8Z,11Z,14Z)/22:6(4Z,7Z,10Z,13Z,16Z,19Z)/22:6(4Z,7Z,10Z,13Z,16Z,19Z)/18:2(9Z,12Z)); Coenzyme A; Cytidine monophosphate; Cytidine triphosphate; Dihydroxyacetone phosphate; Docosahexaenoyl-CoA; Glycerol 3-phosphate; Hydrogen Ion; LPA(20:4(5Z,8Z,11Z,14Z)/0:0); NAD; NADH; PA(20:4(5Z,8Z,11Z,14Z)/22:6(4Z,7Z,10Z,13Z,16Z,19Z)); PG(20:4(5Z,8Z,11Z,14Z)/22:6(4Z,7Z,10Z,13Z,16Z,19Z)); PGP(20:4(5Z,8Z,11Z,14Z)/22:6(4Z,7Z,10Z,13Z,16Z,19Z)); Phosphate; Pyrophosphate; Water